One subsystem of C_beijerinckii_13821 (DriesClose/Validation-PaRMMoSaHN), a genome-scale metabolic model of an organism or community that the file does not name: 9 reactions and 4 genes.

1. L-Tryptophan:2-oxoglutarate aminotransferase, EC 2.6.1.1, 2.6.1.57, 2.6.1.27
   2-Oxoglutarate + L-Tryptophan ⇌ L-Glutamate + Indolepyruvate  (cytosol)
   Genes: EGBHEG_00200 or EGBHEG_09735 or EGBHEG_10665

2. 5-Hydroxy-L-tryptophan:2-oxoglutarate aminotransferase, EC 2.6.1.1, 2.6.1.57, 2.6.1.27
   2-Oxoglutarate + 5-Hydroxy-L-tryptophan ⇌ L-Glutamate + 5-Hydroxyindolepyruvate  (cytosol)
   Genes: EGBHEG_00200 or EGBHEG_09735 or EGBHEG_10665

3. Indolelactate:NAD+ oxidoreductase, EC 1.1.1.110, 1.1.1.222
   NAD + Indolelactate ⇌ H+ + NADH + Indolepyruvate  (cytosol)
   Genes: EGBHEG_21415

4. Phenyllactate:NAD+ oxidoreductase, EC 1.1.1.110, 1.1.1.222
   NAD + PLCT ⇌ H+ + NADH + Phenylpyruvate  (cytosol)
   Genes: EGBHEG_21415

5. Phenyllactate:NADP+ oxidoreductase, EC 1.1.1.110, 1.1.1.222
   NADP + PLCT ⇌ H+ + NADPH + Phenylpyruvate  (cytosol)
   Genes: EGBHEG_21415

6. 4-hydroxyphenyllactate:NAD+ oxidoreductase, EC 1.1.1.110, 1.1.1.222
   NAD + HPL ⇌ H+ + NADH + p-hydroxyphenylpyruvate  (cytosol)
   Genes: EGBHEG_21415

7. (R)-3-(4-hydroxyphenyl)lactate:NAD+ 2-oxidoreductase, EC 1.1.1.110, 1.1.1.222
   NAD + (R)-3-(4-Hydroxyphenyl)lactate ⇌ H+ + NADH + p-hydroxyphenylpyruvate  (cytosol)
   Genes: EGBHEG_21415

8. 4-Hydroxyphenyllactate:NADP+ oxidoreductase, EC 1.1.1.110, 1.1.1.222
   NADP + HPL ⇌ H+ + NADPH + p-hydroxyphenylpyruvate  (cytosol)
   Genes: EGBHEG_21415

9. (R)-3-(4-hydroxyphenyl)lactate:NADP+ 2-oxidoreductase, EC 1.1.1.110, 1.1.1.222
   NADP + (R)-3-(4-Hydroxyphenyl)lactate ⇌ H+ + NADPH + p-hydroxyphenylpyruvate  (cytosol)
   Genes: EGBHEG_21415

Genes: EGBHEG_00200, EGBHEG_09735, EGBHEG_10665, EGBHEG_21415

Subsystem: L-tryptophan degradation IV (via indole-3-lactate)